Transport, Inner Membrane in Selenomonas ruminantium WCT3
Subsystem of EMBL GEMs Selenomonas ruminantium WCT3, a genome-scale metabolic model of Selenomonas ruminantium WCT3. It holds 131 reactions and 61 genes.
The model file names no subsystems; reactions are grouped by the subsystem or pathway that their identifiers have in BiGG, VMH, KEGG or MetaCyc, so a group may be only a fragment of its pathway.

- 1,2-Diacyl-sn-glycerol (didodecanoyl, n-C12:0) [periplasm] => 1,2-Diacyl-sn-glycerol (didodecanoyl, n-C12:0) [cytosol]. 1,2 diacylglycerol transport via flipping (periplasm to cytoplasm, n-C12:0), no gene assigned.
- 1,2-Diacyl-sn-glycerol (ditetradecanoyl, n-C14:0) [periplasm] => 1,2-Diacyl-sn-glycerol (ditetradecanoyl, n-C14:0) [cytosol]. 1,2 diacylglycerol transport via flipping (periplasm to cytoplasm, n-C14:0), no gene assigned.
- 1,2-Diacyl-sn-glycerol (ditetradec-7-enoyl, n-C14:1) [periplasm] => 1,2-Diacyl-sn-glycerol (ditetradec-7-enoyl, n-C14:1) [cytosol]. 1,2 diacylglycerol transport via flipping (periplasm to cytoplasm, n-C14:1), no gene assigned.
- 1,2-Diacyl-sn-glycerol (dihexadec-9-enoyl, n-C16:1) [periplasm] => 1,2-Diacyl-sn-glycerol (dihexadec-9-enoyl, n-C16:1) [cytosol]. 1,2 diacylglycerol transport via flipping (periplasm to cytoplasm, n-C16:1), no gene assigned.
- 1,2-Diacyl-sn-glycerol (dioctadecanoyl, n-C18:0) [periplasm] => 1,2-Diacyl-sn-glycerol (dioctadecanoyl, n-C18:0) [cytosol]. 1,2 diacylglycerol transport via flipping (periplasm to cytoplasm, n-C18:0), no gene assigned.
- 1,2-Diacyl-sn-glycerol (dioctadec-11-enoyl, n-C18:1) [periplasm] => 1,2-Diacyl-sn-glycerol (dioctadec-11-enoyl, n-C18:1) [cytosol]. 1,2 diacylglycerol transport via flipping (periplasm to cytoplasm, n-C18:1), no gene assigned.
- 2-Acyl-sn-glycero-3-phosphoethanolamine (n-C14:1) [periplasm] => 2-Acyl-sn-glycero-3-phosphoethanolamine (n-C14:1) [cytosol]. 2-Acyl-sn-glycero-3-phosphoethanolamine (n-C14:1) transporter via facilitated diffusion (periplasm), no gene assigned.
- 2-Acyl-sn-glycero-3-phosphoglycerol (n-C14:0) [periplasm] => 2-Acyl-sn-glycero-3-phosphoglycerol (n-C14:0) [cytosol]. 2-Acyl-sn-glycero-3-phosphoglycerol (n-C14:0) transporter via facilitated diffusion (periplasm), no gene assigned.
- 2-Acyl-sn-glycero-3-phosphoglycerol (n-C14:1) [periplasm] => 2-Acyl-sn-glycero-3-phosphoglycerol (n-C14:1) [cytosol]. 2-Acyl-sn-glycero-3-phosphoglycerol (n-C14:1) transporter via facilitated diffusion (periplasm), no gene assigned.
- 2-Acyl-sn-glycero-3-phosphoglycerol (n-C16:1) [periplasm] => 2-Acyl-sn-glycero-3-phosphoglycerol (n-C16:1) [cytosol]. 2-Acyl-sn-glycero-3-phosphoglycerol (n-C16:1) transporter via facilitated diffusion (periplasm), no gene assigned.
- 2-Acyl-sn-glycero-3-phosphoglycerol (n-C18:0) [periplasm] => 2-Acyl-sn-glycero-3-phosphoglycerol (n-C18:0) [cytosol]. 2-Acyl-sn-glycero-3-phosphoglycerol (n-C18:0) transporter via facilitated diffusion (periplasm), no gene assigned.
- 2-Acyl-sn-glycero-3-phosphoglycerol (n-C18:1) [periplasm] => 2-Acyl-sn-glycero-3-phosphoglycerol (n-C18:1) [cytosol]. 2-Acyl-sn-glycero-3-phosphoglycerol (n-C18:1) transporter via facilitated diffusion (periplasm), no gene assigned.
- H+ [periplasm] + 2-Dehydro-D-gluconate [periplasm] => H+ [cytosol] + 2-Dehydro-D-gluconate [cytosol]. 2DHGLCNkt tpp, encoded by WP_074515573.1.
- H+ [periplasm] + 4-Hydroxyphenylacetate [periplasm] => H+ [cytosol] + 4-Hydroxyphenylacetate [cytosol]. 4 hydroxyphenylacetate transport in via proton symport periplasm, encoded by WP_074515573.1.
- Adenine [periplasm] + H+ [periplasm] <=> Adenine [cytosol] + H+ [cytosol]. Adenine transport via proton symport (reversible) (periplasm), encoded by WP_074515814.1.
- Adenosine [periplasm] + H+ [periplasm] <=> Adenosine [cytosol] + H+ [cytosol]. Adenosine transport in via proton symport (periplasm), no gene assigned.
- ATP [cytosol] + H2O [cytosol] + D-Alanyl-D-alanine [periplasm] => ADP [cytosol] + D-Alanyl-D-alanine [cytosol] + H+ [cytosol] + Phosphate [cytosol]. D-alanyl-D-alanine (DalaDala) transport via ABC system (periplasm), no gene assigned.
- ATP [cytosol] + H2O [cytosol] + L-Arginine [periplasm] => ADP [cytosol] + L-Arginine [cytosol] + H+ [cytosol] + Phosphate [cytosol]. L-arginine transport via ABC system (periplasm) (EC 3.6.3.21), encoded by WP_074514267.1 and WP_074515523.1.
- Phosphoenolpyruvate [cytosol] + L-Ascorbate [periplasm] => L-ascorbate-6-phosphate [cytosol] + Pyruvate [cytosol]. L-ascorbate transport via PEP:Pyr PTS (periplasm), no gene assigned.
- L-Asparagine [periplasm] + H+ [periplasm] <=> L-Asparagine [cytosol] + H+ [cytosol]. L-asparagine reversible transport via proton symport (periplasm), no gene assigned.
- Arsenite [cytosol] + Sodium [periplasm] => Sodium [cytosol] + Arsenite [periplasm]. Arsenite transporter via sodium antiport (periplasm), no gene assigned.
- H+ [periplasm] + Arsenate [periplasm] <=> Arsenate [cytosol] + H+ [cytosol]. Arsenate reversible transport via symport (periplasm), encoded by WP_033171083.1.
- L-Aspartate [periplasm] + 2 H+ [periplasm] => L-Aspartate [cytosol] + 2 H+ [cytosol]. Aspartate transport via proton symport (2 H) (periplasm), encoded by WP_074513598.1.
- L-Aspartate [periplasm] + 3 H+ [periplasm] => L-Aspartate [cytosol] + 3 H+ [cytosol]. L-asparate transport via proton symport (3 H) (periplasm), encoded by WP_074514805.1.
- L-Aspartate [periplasm] + H+ [periplasm] => L-Aspartate [cytosol] + H+ [cytosol]. L-aspartate transport in via proton symport (periplasm), encoded by WP_033169909.1.
- ATP [cytosol] + H2O [cytosol] + Butanesulfonate [periplasm] => ADP [cytosol] + Butanesulfonate [cytosol] + H+ [cytosol] + Phosphate [cytosol]. Butanesulfonate transport via ABC system (periplasm), encoded by WP_033169103.1 and WP_074514101.1 and WP_074514102.1.
- Butyrate (n-C4:0) [periplasm] + H+ [periplasm] <=> Butyrate (n-C4:0) [cytosol] + H+ [cytosol]. Butyrate transport via proton symport, reversible (periplasm), no gene assigned.
- H+ [periplasm] + Benzoate [periplasm] => H+ [cytosol] + Benzoate [cytosol]. Benzoate transport in via proton symport (periplasm), encoded by WP_074514210.1.
- Phosphoenolpyruvate [cytosol] + Cellobiose [extracellular space] => Pyruvate [cytosol] + 6pgg c [cytosol]. Cellobiose transport via PEPPyr PTS, encoded by WP_033170835.1 and WP_074513688.1 and WP_074515916.1.
- CO2 [periplasm] <=> CO2 [cytosol]. CO2 transporter via diffusion (periplasm), spontaneous (no gene).
- ATP [cytosol] + H2O [cytosol] + Chromate [periplasm] => ADP [cytosol] + H+ [cytosol] + Phosphate [cytosol] + Chromate [cytosol]. Chromate transport via ABC system (periplasm), encoded by WP_033170749.1 and WP_074514226.1 and WP_074514602.1 and WP_081342232.1.
- ATP [cytosol] + H2O [cytosol] + Cu2+ [periplasm] => ADP [cytosol] + Cu2+ [cytosol] + H+ [cytosol] + Phosphate [cytosol]. Copper transport via ABC system (periplasm) (EC 3.6.3.4), encoded by WP_074513563.1.
- H+ [periplasm] + Deoxyribose [periplasm] <=> H+ [cytosol] + Deoxyribose [cytosol]. Deoxy D ribose transport via proton symport periplasm, encoded by WP_074514217.1.
- ATP [cytosol] + H2O [cytosol] + Ethanesulfonate [periplasm] => ADP [cytosol] + Ethanesulfonate [cytosol] + H+ [cytosol] + Phosphate [cytosol]. Ethanesulfonate transport via ABC system (periplasm), encoded by WP_033169103.1 and WP_074514101.1 and WP_074514102.1.
- GTP [cytosol] + H2O [cytosol] + Fe2+ [periplasm] => Fe2+ [cytosol] + GDP [cytosol] + H+ [cytosol] + Phosphate [cytosol]. Iron (II) transport via ABC system (GTP) (periplasm), encoded by WP_074514839.1.
- GTP [cytosol] + H2O [cytosol] + Fe3+ [periplasm] => Fe3+ [cytosol] + GDP [cytosol] + H+ [cytosol] + Phosphate [cytosol]. Iron (III) transport via ABC system (GTP) (periplasm), encoded by WP_074514839.1.
- Enterochelin [cytosol] + H+ [periplasm] => H+ [cytosol] + Enterochelin [periplasm]. Enterochelin transport (secretion), encoded by WP_074515101.1.
- Fumarate [periplasm] + 2 H+ [periplasm] => Fumarate [cytosol] + 2 H+ [cytosol]. Fumarate transport via proton symport (2 H) (periplasm), encoded by WP_074513598.1.
- Succinate [cytosol] + Fumarate [periplasm] <=> Fumarate [cytosol] + Succinate [periplasm]. Succinate:fumarate antiporter (periplasm), encoded by WP_074514805.1 or WP_081342271.1.
- 2 H+ [periplasm] + Succinate [periplasm] => 2 H+ [cytosol] + Succinate [cytosol]. Succinate transport via proton symport (2 H) (periplasm), encoded by WP_074513598.1.
- Succinate [cytosol] + Citrate [periplasm] => Citrate [cytosol] + Succinate [periplasm]. Citrate transport via succinate antiport (periplasm), encoded by WP_074515865.1.
- Citrate [cytosol] + H+ [periplasm] => H+ [cytosol] + Citrate [periplasm]. Citrate transport out via proton antiport (periplasm), no gene assigned.
- 3 H+ [periplasm] + Succinate [periplasm] => 3 H+ [cytosol] + Succinate [cytosol]. Succintate transport via proton symport (3 H) (periplasm), encoded by WP_074514805.1.
- Succinate [cytosol] + L-tartrate [periplasm] <=> L-tartrate [cytosol] + Succinate [periplasm]. Tartrate/succinate antiporter (periplasm), no gene assigned.
- Fumarate [periplasm] + 3 H+ [periplasm] => Fumarate [cytosol] + 3 H+ [cytosol]. Fumarate transport via proton symport (3 H) (periplasm), encoded by WP_074514805.1 or WP_081342271.1.
- ATP [cytosol] + H2O [cytosol] + D-Galactose [periplasm] => ADP [cytosol] + D-Galactose [cytosol] + H+ [cytosol] + Phosphate [cytosol]. D-galactose transport via ABC system (periplasm) (EC 3.6.3.17), encoded by WP_033171098.1 and WP_074515090.1 and WP_074515091.1 and WP_074515092.1.
- D-Galactose [periplasm] + H+ [periplasm] => D-Galactose [cytosol] + H+ [cytosol]. D-galactose transport in via proton symport (periplasm), encoded by WP_074513635.1.
- D-Gluconate [periplasm] + H+ [periplasm] <=> D-Gluconate [cytosol] + H+ [cytosol]. D-gluconate transport via proton symport, reversible (periplasm), no gene assigned.
- D-Glucose [periplasm] + H+ [periplasm] => D-Glucose [cytosol] + H+ [cytosol]. D-glucose transport in via proton symport (periplasm), encoded by WP_074513635.1.
- ATP [cytosol] + H2O [cytosol] + L-Glutamine [periplasm] => ADP [cytosol] + L-Glutamine [cytosol] + H+ [cytosol] + Phosphate [cytosol]. L-glutamine transport via ABC system (periplasm) (EC 3.6.3.21), encoded by (WP_074514267.1 and WP_074515523.1) or (WP_074514267.1 and WP_074515522.1 and WP_074515523.1) or (WP_074515522.1 and WP_074515523.1 and WP_074515524.1).
- L-Glutamate [periplasm] + H+ [periplasm] <=> L-Glutamate [cytosol] + H+ [cytosol]. L-glutamate transport via proton symport, reversible (periplasm), encoded by WP_033169909.1.
- Phosphate [cytosol] + Glycerol 3-phosphate [periplasm] => Glycerol 3-phosphate [cytosol] + Phosphate [periplasm]. Glycerol-3-phosphate : phosphate antiporter (periplasm), encoded by WP_074515921.1.
- Glycerol [cytosol] <=> Glycerol [periplasm]. Glycerol transport via channel (periplasm), spontaneous (no gene).
- Guanine [periplasm] + H+ [periplasm] => Guanine [cytosol] + H+ [cytosol]. Guanine transport in via proton symport (periplasm), encoded by WP_033170627.1.
- H2O [periplasm] <=> H2O [cytosol]. H2O transport via diffusion (periplasm), spontaneous (no gene).
- H2 [periplasm] <=> H2 [cytosol]. Hydrogen transport diffusion (periplasm), spontaneous (no gene).
- H+ [periplasm] + Hexanoate (n-C6:0) [periplasm] <=> H+ [cytosol] + Hexanoate (n-C6:0) [cytosol]. Hexanoate transport via proton symport, reversible (periplasm), no gene assigned.
- ATP [cytosol] + H2O [cytosol] + L-Histidine [periplasm] => ADP [cytosol] + H+ [cytosol] + L-Histidine [cytosol] + Phosphate [cytosol]. L-histidine transport via ABC system (periplasm) (EC 3.6.3.21), encoded by WP_074514267.1 and WP_074515523.1.
- H+ [periplasm] + L-Histidine [periplasm] <=> H+ [cytosol] + L-Histidine [cytosol]. L-histidine reversible transport via proton symport (periplasm), encoded by WP_074515696.1.
- H+ [periplasm] + Hypoxanthine [periplasm] => H+ [cytosol] + Hypoxanthine [cytosol]. Hypoxanthine transport in via proton symport (periplasm), encoded by WP_033170627.1.
- ATP [cytosol] + H2O [cytosol] + Isethionic acid [periplasm] => ADP [cytosol] + H+ [cytosol] + Isethionic acid [cytosol] + Phosphate [cytosol]. Isethionate transport via ABC system (periplasm), encoded by WP_033169103.1 and WP_074514101.1 and WP_074514102.1.
- ATP [cytosol] + H2O [cytosol] + KDO(2)-lipid IV(A) [cytosol] => ADP [cytosol] + H+ [cytosol] + Phosphate [cytosol] + KDO(2)-lipid IV(A) [periplasm]. KDO(2)-lipid IV A transport via ABC system (periplasm), encoded by WP_074513596.1 or WP_074513821.1.
- L-alanine-D-glutamate [periplasm] + H+ [periplasm] => L-alanine-D-glutamate [cytosol] + H+ [cytosol]. L-alanyl-D-glutamate transport in via proton symport (periplasm), encoded by WP_074515291.1.
- L-alanine-L-glutamate [periplasm] + H+ [periplasm] => L-alanine-L-glutamate [cytosol] + H+ [cytosol]. L-alanyl-L-glutamate transport in via proton symport (periplasm), encoded by WP_074515291.1.
- ATP [cytosol] + H2O [cytosol] + L-Lysine [periplasm] => ADP [cytosol] + H+ [cytosol] + L-Lysine [cytosol] + Phosphate [cytosol]. L-lysine transport via ABC system (periplasm) (EC 3.6.3.21), encoded by WP_074514267.1 and WP_074515523.1.
- 2 H+ [periplasm] + L-Malate [periplasm] => 2 H+ [cytosol] + L-Malate [cytosol]. Malate transport via proton symport (2 H) (periplasm), encoded by WP_074513598.1.
- 3 H+ [periplasm] + L-Malate [periplasm] => 3 H+ [cytosol] + L-Malate [cytosol]. Malate transport via proton symport (3 H) (periplasm), encoded by WP_074514805.1.
- Methanol [periplasm] <=> Methanol [cytosol]. Methanol reversible transport via diffusion (periplasm), spontaneous (no gene).
- ATP [cytosol] + H2O [cytosol] + Methanesulfonate [periplasm] => ADP [cytosol] + H+ [cytosol] + Methanesulfonate [cytosol] + Phosphate [cytosol]. Methanesulfonate transport via ABC system (periplasm), encoded by WP_033169103.1 and WP_074514101.1 and WP_074514102.1.
- Formate [cytosol] + Oxalate [periplasm] <=> Oxalate [cytosol] + Formate [periplasm]. Oxalate:Formate antiporter (periplasm), encoded by WP_074515158.1.
- ATP [cytosol] + H2O [cytosol] + 1,2-didodecanoyl-sn-glycerol 3-phosphate [cytosol] => ADP [cytosol] + H+ [cytosol] + Phosphate [cytosol] + 1,2-didodecanoyl-sn-glycerol 3-phosphate [periplasm]. Phosphatidate transport via ABC system (n-C12:0, periplasm), encoded by WP_074513596.1 or WP_074513821.1.
- ATP [cytosol] + H2O [cytosol] + 1,2-ditetradecanoyl-sn-glycerol 3-phosphate [cytosol] => ADP [cytosol] + H+ [cytosol] + Phosphate [cytosol] + 1,2-ditetradecanoyl-sn-glycerol 3-phosphate [periplasm]. Phosphatidate transport via ABC system (n-C14:0, periplasm), encoded by WP_074513596.1 or WP_074513821.1.
- ATP [cytosol] + H2O [cytosol] + 1,2-ditetradec-7-enoyl-sn-glycerol 3-phosphate [cytosol] => ADP [cytosol] + H+ [cytosol] + Phosphate [cytosol] + 1,2-ditetradec-7-enoyl-sn-glycerol 3-phosphate [periplasm]. Phosphatidate transport via ABC system (n-C14:1, periplasm), encoded by WP_074513596.1 or WP_074513821.1.
- ATP [cytosol] + H2O [cytosol] + 1,2-dihexadecanoyl-sn-glycerol 3-phosphate [cytosol] => ADP [cytosol] + H+ [cytosol] + Phosphate [cytosol] + 1,2-dihexadecanoyl-sn-glycerol 3-phosphate [periplasm]. Phosphatidate transport via ABC system (n-C16:0, periplasm), encoded by WP_074513596.1 or WP_074513821.1.
- ATP [cytosol] + H2O [cytosol] + 1,2-dihexadec-9-enoyl-sn-glycerol 3-phosphate [cytosol] => ADP [cytosol] + H+ [cytosol] + Phosphate [cytosol] + 1,2-dihexadec-9-enoyl-sn-glycerol 3-phosphate [periplasm]. Phosphatidate transport via ABC system (n-C16:1, periplasm), encoded by WP_074513596.1 or WP_074513821.1.
- ATP [cytosol] + H2O [cytosol] + 1,2-dioctadecanoyl-sn-glycerol 3-phosphate [cytosol] => ADP [cytosol] + H+ [cytosol] + Phosphate [cytosol] + 1,2-dioctadecanoyl-sn-glycerol 3-phosphate [periplasm]. Phosphatidate transport via ABC system (n-C18:0, periplasm), encoded by WP_074513596.1 or WP_074513821.1.
- ATP [cytosol] + H2O [cytosol] + 1,2-dioctadec-11-enoyl-sn-glycerol 3-phosphate [cytosol] => ADP [cytosol] + H+ [cytosol] + Phosphate [cytosol] + 1,2-dioctadec-11-enoyl-sn-glycerol 3-phosphate [periplasm]. Phosphatidate transport via ABC system (n-C18:1, periplasm), encoded by WP_074513596.1 or WP_074513821.1.
- Sodium [periplasm] + Phenylacetic acid [periplasm] <=> Sodium [cytosol] + Phenylacetic acid [cytosol]. Phenylacetic acid transport via sodium symport MSF, no gene assigned.
- ATP [cytosol] + H2O [cytosol] + Phosphatidylethanolamine (didodecanoyl, n-C12:0) [cytosol] => ADP [cytosol] + H+ [cytosol] + Phosphate [cytosol] + Phosphatidylethanolamine (didodecanoyl, n-C12:0) [periplasm]. Phosphatidylethanolamine transport via ABC system (n-C12:0, periplasm), encoded by WP_074513596.1 or WP_074513821.1.
- ATP [cytosol] + H2O [cytosol] + Phosphatidylethanolamine (ditetradecanoyl, n-C14:0) [cytosol] => ADP [cytosol] + H+ [cytosol] + Phosphate [cytosol] + Phosphatidylethanolamine (ditetradecanoyl, n-C14:0) [periplasm]. Phosphatidylethanolamine transport via ABC system (n-C14:0, periplasm), encoded by WP_074513596.1 or WP_074513821.1.
- ATP [cytosol] + H2O [cytosol] + Phosphatidylethanolamine (ditetradec-7-enoyl, n-C14:1) [cytosol] => ADP [cytosol] + H+ [cytosol] + Phosphate [cytosol] + Phosphatidylethanolamine (ditetradec-7-enoyl, n-C14:1) [periplasm]. Phosphatidylethanolamine transport via ABC system (n-C14:1, periplasm), encoded by WP_074513596.1 or WP_074513821.1.
- ATP [cytosol] + H2O [cytosol] + Phosphatidylethanolamine (dihexadecanoyl, n-C16:0) [cytosol] => ADP [cytosol] + H+ [cytosol] + Phosphate [cytosol] + Phosphatidylethanolamine (dihexadecanoyl, n-C16:0) [periplasm]. Phosphatidylethanolamine transport via ABC system (n-C16:0, periplasm), encoded by WP_074513596.1 or WP_074513821.1.
- ATP [cytosol] + H2O [cytosol] + Phosphatidylethanolamine (dihexadec-9enoyl, n-C16:1) [cytosol] => ADP [cytosol] + H+ [cytosol] + Phosphate [cytosol] + Phosphatidylethanolamine (dihexadec-9enoyl, n-C16:1) [periplasm]. Phosphatidylethanolamine transport via ABC system (n-C16:1, periplasm), encoded by WP_074513596.1 or WP_074513821.1.
- ATP [cytosol] + H2O [cytosol] + Phosphatidylethanolamine (dioctadecanoyl, n-C18:0) [cytosol] => ADP [cytosol] + H+ [cytosol] + Phosphate [cytosol] + Phosphatidylethanolamine (dioctadecanoyl, n-C18:0) [periplasm]. Phosphatidylethanolamine transport via ABC system (n-C18:0, periplasm), encoded by WP_074513596.1 or WP_074513821.1.
- ATP [cytosol] + H2O [cytosol] + Phosphatidylethanolamine (dioctadec-11-enoyl, n-C18:1) [cytosol] => ADP [cytosol] + H+ [cytosol] + Phosphate [cytosol] + Phosphatidylethanolamine (dioctadec-11-enoyl, n-C18:1) [periplasm]. Phosphatidylethanolamine transport via ABC system (n-C18:1, periplasm), encoded by WP_074513596.1 or WP_074513821.1.
- ATP [cytosol] + H2O [cytosol] + Phosphatidylglycerol (didodecanoyl, n-C12:0) [cytosol] => ADP [cytosol] + H+ [cytosol] + Phosphate [cytosol] + Phosphatidylglycerol (didodecanoyl, n-C12:0) [periplasm]. Phosphatidylglycerol transport via ABC system (n-C12:0, periplasm), encoded by WP_074513596.1 or WP_074513821.1.
- ATP [cytosol] + H2O [cytosol] + Phosphatidylglycerol (ditetradecanoyl, n-C14:0) [cytosol] => ADP [cytosol] + H+ [cytosol] + Phosphate [cytosol] + Phosphatidylglycerol (ditetradecanoyl, n-C14:0) [periplasm]. Phosphatidylglycerol transport via ABC system (n-C14:0, periplasm), encoded by WP_074513596.1 or WP_074513821.1.
- ATP [cytosol] + H2O [cytosol] + Phosphatidylglycerol (ditetradec-7-enoyl, n-C14:1) [cytosol] => ADP [cytosol] + H+ [cytosol] + Phosphate [cytosol] + Phosphatidylglycerol (ditetradec-7-enoyl, n-C14:1) [periplasm]. Phosphatidylglycerol transport via ABC system (n-C14:1, periplasm), encoded by WP_074513596.1 or WP_074513821.1.
- ATP [cytosol] + H2O [cytosol] + Phosphatidylglycerol (dihexadecanoyl, n-C16:0) [cytosol] => ADP [cytosol] + H+ [cytosol] + Phosphate [cytosol] + Phosphatidylglycerol (dihexadecanoyl, n-C16:0) [periplasm]. Phosphatidylglycerol transport via ABC system (n-C16:0, periplasm), encoded by WP_074513596.1 or WP_074513821.1.
- ATP [cytosol] + H2O [cytosol] + Phosphatidylglycerol (dihexadec-9-enoyl, n-C16:1) [cytosol] => ADP [cytosol] + H+ [cytosol] + Phosphate [cytosol] + Phosphatidylglycerol (dihexadec-9-enoyl, n-C16:1) [periplasm]. Phosphatidylglycerol transport via ABC system (n-C16:1, periplasm), encoded by WP_074513596.1 or WP_074513821.1.
- ATP [cytosol] + H2O [cytosol] + Phosphatidylglycerol (dioctadecanoyl, n-C18:0) [cytosol] => ADP [cytosol] + H+ [cytosol] + Phosphate [cytosol] + Phosphatidylglycerol (dioctadecanoyl, n-C18:0) [periplasm]. Phosphatidylglycerol transport via ABC system (n-C18:0, periplasm), encoded by WP_074513596.1 or WP_074513821.1.
- ATP [cytosol] + H2O [cytosol] + Phosphatidylglycerol (dioctadec-11-enoyl, n-C18:1) [cytosol] => ADP [cytosol] + H+ [cytosol] + Phosphate [cytosol] + Phosphatidylglycerol (dioctadec-11-enoyl, n-C18:1) [periplasm]. Phosphatidylglycerol transport via ABC system (n-C18:1, periplasm), encoded by WP_074513596.1 or WP_074513821.1.
- ATP [cytosol] + H2O [cytosol] + Phosphatidylglycerophosphate (didodecanoyl, n-C12:0) [cytosol] => ADP [cytosol] + H+ [cytosol] + Phosphate [cytosol] + Phosphatidylglycerophosphate (didodecanoyl, n-C12:0) [periplasm]. Phosphatidylglycerophosphate transport via ABC system (n-C12:0, periplasm), encoded by WP_074513596.1 or WP_074513821.1.
- ATP [cytosol] + H2O [cytosol] + Phosphatidylglycerophosphate (ditetradecanoyl, n-C14:0) [cytosol] => ADP [cytosol] + H+ [cytosol] + Phosphate [cytosol] + Phosphatidylglycerophosphate (ditetradecanoyl, n-C14:0) [periplasm]. Phosphatidylglycerophosphate transport via ABC system (n-C14:0, periplasm), encoded by WP_074513596.1 or WP_074513821.1.
- ATP [cytosol] + H2O [cytosol] + Phosphatidylglycerophosphate (ditetradec-7-enoyl, n-C14:1) [cytosol] => ADP [cytosol] + H+ [cytosol] + Phosphate [cytosol] + Phosphatidylglycerophosphate (ditetradec-7-enoyl, n-C14:1) [periplasm]. Phosphatidylglycerophosphate transport via ABC system (n-C14:1, periplasm), encoded by WP_074513596.1 or WP_074513821.1.
- ATP [cytosol] + H2O [cytosol] + Phosphatidylglycerophosphate (dihexadecanoyl, n-C16:0) [cytosol] => ADP [cytosol] + H+ [cytosol] + Phosphate [cytosol] + Phosphatidylglycerophosphate (dihexadecanoyl, n-C16:0) [periplasm]. Phosphatidylglycerophosphate transport via ABC system (n-C16:0, periplasm), encoded by WP_074513596.1 or WP_074513821.1.
- ATP [cytosol] + H2O [cytosol] + Phosphatidylglycerophosphate (dihexadec-9-enoyl, n-C16:1) [cytosol] => ADP [cytosol] + H+ [cytosol] + Phosphate [cytosol] + Phosphatidylglycerophosphate (dihexadec-9-enoyl, n-C16:1) [periplasm]. Phosphatidylglycerophosphate transport via ABC system (n-C16:1, periplasm), encoded by WP_074513596.1 or WP_074513821.1.
- ATP [cytosol] + H2O [cytosol] + Phosphatidylglycerophosphate (dioctadecanoyl, n-C18:0) [cytosol] => ADP [cytosol] + H+ [cytosol] + Phosphate [cytosol] + Phosphatidylglycerophosphate (dioctadecanoyl, n-C18:0) [periplasm]. Phosphatidylglycerophosphate transport via ABC system (n-C18:0, periplasm), encoded by WP_074513596.1 or WP_074513821.1.
- ATP [cytosol] + H2O [cytosol] + Phosphatidylglycerophosphate (dioctadec-11-enoyl, n-C18:1) [cytosol] => ADP [cytosol] + H+ [cytosol] + Phosphate [cytosol] + Phosphatidylglycerophosphate (dioctadec-11-enoyl, n-C18:1) [periplasm]. Phosphatidylglycerophosphate transport via ABC system (n-C18:1, periplasm), encoded by WP_074513596.1 or WP_074513821.1.
- ATP [cytosol] + H2O [cytosol] + Protoheme [cytosol] => ADP [cytosol] + H+ [cytosol] + Phosphate [cytosol] + Protoheme [periplasm]. Protoheme transport via ABC system (periplasm) (EC 3.6.3.41), encoded by WP_033171160.1 and WP_074514141.1 and WP_074514182.1.
- H+ [periplasm] + L-Phenylalanine [periplasm] <=> H+ [cytosol] + L-Phenylalanine [cytosol]. L-phenylalanine reversible transport via proton symport (periplasm), encoded by WP_074515696.1.
- Sodium [periplasm] + (R)-Pantothenate [periplasm] => Sodium [cytosol] + (R)-Pantothenate [cytosol]. Pantothenate sodium symporter (periplasm), encoded by WP_074515827.1.
- Sodium [periplasm] + Propionate (n-C3:0) [periplasm] => Sodium [cytosol] + Propionate (n-C3:0) [cytosol]. Na+/Propionate symporter (periplasm), encoded by WP_074514345.1.
- Sodium [periplasm] + L-Proline [periplasm] => Sodium [cytosol] + L-Proline [cytosol]. Na+/Proline-L symporter (periplasm), encoded by WP_074514345.1.
- ATP [cytosol] + H2O [cytosol] + Putrescine [periplasm] => ADP [cytosol] + H+ [cytosol] + Phosphate [cytosol] + Putrescine [cytosol]. Putrescine transport via ABC system (periplasm) (EC 3.6.3.31), encoded by WP_074514203.1 or (WP_074514203.1 and WP_074515935.1 and WP_074515936.1 and WP_081342365.1).
- ATP [cytosol] + H2O [cytosol] + D-Ribose [periplasm] => ADP [cytosol] + H+ [cytosol] + Phosphate [cytosol] + D-Ribose [cytosol]. D-ribose transport via ABC system (periplasm) (EC 3.6.3.17), encoded by (WP_033171098.1 and WP_074515090.1 and WP_074515091.1) or (WP_033171098.1 and WP_074515090.1 and WP_074515091.1 and WP_074515092.1).
- Sodium [periplasm] + L-Serine [periplasm] => Sodium [cytosol] + L-Serine [cytosol]. L-serine via sodium symport (periplasm), encoded by WP_081342184.1.
- ATP [cytosol] + H2O [cytosol] + Sulfite [periplasm] => ADP [cytosol] + H+ [cytosol] + Phosphate [cytosol] + Sulfite [cytosol]. Sulfite transport via ABC system (periplasm), encoded by WP_033170749.1 and WP_074514226.1 and WP_074514602.1 and WP_081342232.1.
- ATP [cytosol] + H2O [cytosol] + Spermidine [periplasm] => ADP [cytosol] + H+ [cytosol] + Phosphate [cytosol] + Spermidine [cytosol]. Spermidine transport via ABC system (periplasm) (EC 3.6.3.31), encoded by WP_074514203.1 and WP_074515935.1 and WP_074515936.1 and WP_081342365.1.
- Phosphoenolpyruvate [cytosol] + Sucrose [periplasm] => Pyruvate [cytosol] + Sucrose 6-phosphate [cytosol]. Sucrose transport via PEP:Pyr  (periplasm), encoded by WP_074515843.1.
- ATP [cytosol] + H2O [cytosol] + Sulfoacetate [periplasm] => ADP [cytosol] + H+ [cytosol] + Phosphate [cytosol] + Sulfoacetate [cytosol]. Sulfoacetate transport via ABC system (periplasm), encoded by WP_033169103.1 and WP_074514101.1 and WP_074514102.1.
- D-tartrate [periplasm] <=> D-tartrate [cytosol]. D Tartrate facilitated transport periplasm, no gene assigned.
- 3 H+ [periplasm] + D-tartrate [periplasm] => 3 H+ [cytosol] + D-tartrate [cytosol]. D-tartrate transport via proton symport (3 H) (periplasm), encoded by WP_074514805.1.
- H+ [periplasm] + L-Threonine [periplasm] <=> H+ [cytosol] + L-Threonine [cytosol]. L-threonine reversible transport via proton symport (periplasm), no gene assigned.
- Sodium [periplasm] + L-Threonine [periplasm] => Sodium [cytosol] + L-Threonine [cytosol]. L-threonine  via sodium symport (periplasm), encoded by WP_081342184.1.
- H+ [periplasm] + L-Tryptophan [periplasm] <=> H+ [cytosol] + L-Tryptophan [cytosol]. L-tryptophan reversible transport via proton symport (periplasm), encoded by WP_074515696.1.
- H+ [periplasm] + L-Tyrosine [periplasm] <=> H+ [cytosol] + L-Tyrosine [cytosol]. L-tyrosine reversible transport via proton symport (periplasm), encoded by WP_074515696.1.
- H+ [periplasm] + Uracil [periplasm] => H+ [cytosol] + Uracil [cytosol]. Uracil transport in via proton symport (periplasm), encoded by WP_074514114.1.
- H+ [periplasm] + D-Xylose [periplasm] => H+ [cytosol] + D-Xylose [cytosol]. D-xylose transport in via proton symport (periplasm), encoded by WP_074514814.1.
- L-Arabinose [periplasm] + H+ [periplasm] <=> L-Arabinose [cytosol] + H+ [cytosol]. L-arabinose transport via proton symport (periplasm), encoded by WP_074513635.1.
- L-Arabinose [cytosol] + H+ [periplasm] => H+ [cytosol] + L-Arabinose [periplasm]. L-arabinose transport via proton antiport (periplasm), encoded by WP_074514822.1.
- ATP [cytosol] + H2O [cytosol] + L-Cysteine [periplasm] => ADP [cytosol] + L-Cysteine [cytosol] + H+ [cytosol] + Phosphate [cytosol]. L-cysteine uptake via ABC system (periplasm) (EC 3.6.3.21), encoded by WP_074515166.1 and WP_074515523.1 and WP_081342290.1.
- L-Cysteine [cytosol] => L-Cysteine [periplasm]. L-cysteine export via facilitated transport, encoded by WP_074514076.1.
- H+ [periplasm] + D Arabinose [periplasm] => H+ [cytosol] + D Arabinose [cytosol]. D-arabinose transport via proton symport (periplasm), encoded by WP_074513635.1.
- H+ [periplasm] + D Arabinose [cytosol] => H+ [cytosol] + D Arabinose [periplasm]. D-arabinose transport via proton antiport (periplasm), encoded by WP_074513482.1 or WP_074514822.1.
- H+ [cytosol] + Indole [cytosol] => H+ [periplasm] + Indole [periplasm]. Indole transport via proton symport, irreversible (periplasm), encoded by WP_074515812.1 or (WP_074515776.1 and WP_074515903.1).
- H+ [periplasm] + Indole [periplasm] <=> H+ [cytosol] + Indole [cytosol]. Indole transport via proton symport, reversible (periplasm), no gene assigned.
- Lactose [cytosol] + H+ [periplasm] => H+ [cytosol] + Lactose [periplasm]. Lactose transport via proton aniport (periplasm), encoded by WP_074514822.1.
- H+ [periplasm] + Lactose [periplasm] <=> H+ [cytosol] + Lactose [cytosol]. Lactose transport via proton symport (periplasm), no gene assigned.
- H+ [periplasm] + Melibiose [periplasm] => H+ [cytosol] + Melibiose [cytosol]. Melibiose transport in via symport (periplasm), encoded by WP_074513485.1.
- Melibiose [cytosol] + H+ [periplasm] => H+ [cytosol] + Melibiose [periplasm]. Melibiose transport in via antiport (periplasm), encoded by WP_074514822.1.